Vitamin B6 metabolism in Neisseria weaveri
Subsystem of 28091.9 (emmamglass/PATHGENN), a genome-scale metabolic model of Neisseria weaveri. It holds 9 reactions and 8 genes.
The model file names no subsystems; reactions are grouped by the subsystem or pathway that their identifiers have in BiGG, VMH, KEGG or MetaCyc, so a group may be only a fragment of its pathway.
Identifiers like nwe:SAMEA3174300_0411 are KEGG genes, often of other species, which seem to stand in for this genome's matching genes.

1. 1.4.3.5 (Plastidal) (rxn31960_c)
   Pyridoxamine phosphate + H2O + O2 -> NH3 + Pyridoxal phosphate + H2O2  (cytosol)
   Genes: nwe:SAMEA3174300_0411 or mtim:DIR46_16270

2. Pyridoxine:oxygen oxidoreductase (deaminating) (rxn01252_c), EC 1.1.3.12, 1.4.3.5
   Pyridoxol + O2 -> Pyridoxal + H2O2  (cytosol)
   Genes: nwe:SAMEA3174300_0411 or mtim:DIR46_16270

3. Pyridoxamine:oxygen oxidoreductase (deaminating) (rxn01251_c), EC 1.4.3.5
   PM + H2O + O2 -> NH3 + H2O2 + Pyridoxal  (cytosol)
   Genes: nwe:SAMEA3174300_0411 or mtim:DIR46_16270

4. O-Phospho-4-hydroxy-L-threonine phospho-lyase (adding water) (rxn03446_c), EC 4.2.3.1
   4-(Phosphonooxy)-threonine + H2O -> 4-Hydroxy-L-threonine + Phosphate  (cytosol)
   Genes: camp:CFT03427_1061 or nwe:SAMEA3174300_0477

5. O-Phospho-4-hydroxy-L-threonine:2-oxoglutarate aminotransferase (rxn03445_c), EC 2.6.1.52
   4-(Phosphonooxy)-threonine + 2-Oxoglutarate <-> 2-Oxo-3-hydroxy-4-phosphobutanoate + L-Glutamate  (cytosol)
   Genes: nwe:SAMEA3174300_1399

6. NAD-dependent threonine 4-phosphate dehydrogenase (rxn03951_c), EC 1.1.1.262
   NAD + 4-(Phosphonooxy)-threonine <-> 2-Amino-3-oxo-4-phosphonooxybutyrate + NADH + H+  (cytosol)
   Genes: nwe:SAMEA3174300_1963

7. rxn05116 (rxn05116_c)
   H+ + 2-Amino-3-oxo-4-phosphonooxybutyrate -> CO2 + 3-Amino-2-oxopropyl phosphate  (cytosol)
   Genes: nwe:SAMEA3174300_1963

8. pyridoxine 5'-phosphate synthase (rxn04070_c), EC 2.6.99.2
   3-Amino-2-oxopropyl phosphate + 1-deoxy-D-xylulose5-phosphate -> 2 H2O + Phosphate + H+ + Pyridoxine phosphate  (cytosol)
   Genes: ctt:CtCNB1_0984 or nwe:SAMEA3174300_0164

9. 1.4.3.5 (Plastidal) (rxn38693_c)
   Pyridoxine phosphate + O2 -> Pyridoxal phosphate + H2O2  (cytosol)
   Genes: nwe:SAMEA3174300_0411 or mtim:DIR46_16270

Genes: nwe:SAMEA3174300_0411, mtim:DIR46_16270, ctt:CtCNB1_0984, nwe:SAMEA3174300_0164, camp:CFT03427_1061, nwe:SAMEA3174300_0477, nwe:SAMEA3174300_1399, nwe:SAMEA3174300_1963